One subsystem of AGORA2 Escherichia coli FDA507, a genome-scale metabolic model of Escherichia coli FDA507, version 2.01: 1140 reactions (part 1 of 6).

- 1,5-Diaminopentane [extracellular space] <-> 1,5-Diaminopentane [periplasm]. 1,5-Diaminopentane diffusion extracellular to periplasm, no gene assigned.
- 1,5-Diaminopentane [cytosol] + H+ [periplasm] + L-lysine [periplasm] <-> 1,5-Diaminopentane [periplasm] + H+ [cytosol] + L-lysine [cytosol]. Lysine/Cadaverine antiporter, periplasmatic, no gene assigned.
- H+ [periplasm] + L-lysine [periplasm] <-> H+ [cytosol] + L-lysine [cytosol]. L-lysine reversible transport via proton symport, periplasmatic, no gene assigned.
- H+ [periplasm] + L-lysine [cytosol] -> H+ [cytosol] + L-lysine [periplasm]. L-lysine transport out via proton antiport (cytoplasm to extracellular), periplasmatic, no gene assigned.
- L-lysine [extracellular space] <-> L-lysine [periplasm]. L-lysine diffusion extracellular to periplasm, no gene assigned.
- 1,5-Diaminopentane [cytosol] -> 1,5-Diaminopentane [periplasm]. 1,5-Diaminopentane (cadaverine) export, periplasmatic, no gene assigned.
- 1-hydroxy S-ibuprofen-glucuronide [extracellular space] <-> 1-hydroxy S-ibuprofen-glucuronide [periplasm]. 1-hydroxy S-ibuprofen-glucuronide diffusion extracellular to periplasm, no gene assigned.
- 1-hydroxy S-ibuprofen-glucuronide [periplasm] + H+ [periplasm] -> 1-hydroxy S-ibuprofen-glucuronide [cytosol] + H+ [cytosol]. Glucuronate transport in via proton symport (in),1-hydroxy S-ibuprofen-glucuronide, periplasmatic, no gene assigned.
- 1-hydroxy S-ibuprofen [cytosol] -> 1-hydroxy S-ibuprofen [periplasm]. beta-glucuronidase reaction product export,1-hydroxy S-ibuprofen, periplasmatic, no gene assigned.
- 1-hydroxy S-ibuprofen [extracellular space] <-> 1-hydroxy S-ibuprofen [periplasm]. 1-hydroxy S-ibuprofen diffusion extracellular to periplasm, no gene assigned.
- 1-OH-midazolam-glucuronide [extracellular space] <-> 1-OH-midazolam-glucuronide [periplasm]. 1-OH-midazolam-glucuronide diffusion extracellular to periplasm, no gene assigned.
- 1-OH-midazolam-glucuronide [periplasm] + H+ [periplasm] -> 1-OH-midazolam-glucuronide [cytosol] + H+ [cytosol]. Glucuronate transport in via proton symport 1-OH-midazolam-glucuronide, periplasmatic, no gene assigned.
- 1-OH-midazolam [cytosol] -> 1-OH-midazolam [periplasm]. beta-glucuronidase reaction product export 1-OH-midazolam, periplasmatic, no gene assigned.
- 1-OH-midazolam [extracellular space] <-> 1-OH-midazolam [periplasm]. 1-OH-midazolam diffusion extracellular to periplasm, no gene assigned.
- 2-Dehydro-3-deoxy-D-gluconate [extracellular space] <-> 2-Dehydro-3-deoxy-D-gluconate [periplasm]. 2-Dehydro-3-deoxy-D-gluconate diffusion extracellular to periplasm, no gene assigned.
- 2-Dehydro-3-deoxy-D-gluconate [periplasm] + H+ [periplasm] <-> 2-Dehydro-3-deoxy-D-gluconate [cytosol] + H+ [cytosol]. 2-dehydro-3-deoxy-D-gluconate transport via proton symport, reversible, periplasmatic, no gene assigned.
- 2-Demethylmenaquinone 8 [extracellular space] <-> 2-Demethylmenaquinone 8 [periplasm]. 2-Demethylmenaquinone 8 diffusion extracellular to periplasm, no gene assigned.
- 2-Demethylmenaquinone 8 [periplasm] + ATP [cytosol] + H2O [cytosol] -> 2-Demethylmenaquinone 8 [cytosol] + ADP [cytosol] + H+ [cytosol] + phosphate [cytosol]. 2-Demethylmenaquinone 8 uptake via ABC transporter, periplasmatic, no gene assigned.
- 2-hydroxy-atorvastatin-acyl-glucuronide [extracellular space] <-> 2-hydroxy-atorvastatin-acyl-glucuronide [periplasm]. 2-hydroxy-atorvastatin-acyl-glucuronide diffusion extracellular to periplasm, no gene assigned.
- 2-hydroxy-atorvastatin-acyl-glucuronide [periplasm] + H+ [periplasm] -> 2-hydroxy-atorvastatin-acyl-glucuronide [cytosol] + H+ [cytosol]. Glucuronate transport in via proton symport 2-hydroxy-atorvastatin-acyl-glucuronide, periplasmatic, no gene assigned.
- 2-hydroxy-atorvastatin-acid / ortho-hydroxy-atorvastatin acid [cytosol] -> 2-hydroxy-atorvastatin-acid / ortho-hydroxy-atorvastatin acid [periplasm]. beta-glucuronidase reaction product export 2-hydroxy-atorvastatin-acid / ortho-hydroxy-atorvastatin acid, periplasmatic, no gene assigned.
- 2-hydroxy-atorvastatin-acid / ortho-hydroxy-atorvastatin acid [extracellular space] <-> 2-hydroxy-atorvastatin-acid / ortho-hydroxy-atorvastatin acid [periplasm]. 2-hydroxy-atorvastatin-acid / ortho-hydroxy-atorvastatin acid diffusion extracellular to periplasm, no gene assigned.
- 2-hydroxy-atorvastatin-lactone-glucuronide [extracellular space] <-> 2-hydroxy-atorvastatin-lactone-glucuronide [periplasm]. 2-hydroxy-atorvastatin-lactone-glucuronide diffusion extracellular to periplasm, no gene assigned.
- 2-hydroxy-atorvastatin-lactone-glucuronide [periplasm] + H+ [periplasm] -> 2-hydroxy-atorvastatin-lactone-glucuronide [cytosol] + H+ [cytosol]. Glucuronate transport in via proton symport 2-hydroxy-atorvastatin-lactone-glucuronide, periplasmatic, no gene assigned.
- 2-hydroxy-atorvastatin-lactone / ortho-hydroxy-atorvastatin lactone [cytosol] -> 2-hydroxy-atorvastatin-lactone / ortho-hydroxy-atorvastatin lactone [periplasm]. beta-glucuronidase reaction product export 2-hydroxy-atorvastatin-lactone / ortho-hydroxy-atorvastatin lactone, periplasmatic, no gene assigned.
- 2-hydroxy-atorvastatin-lactone / ortho-hydroxy-atorvastatin lactone [extracellular space] <-> 2-hydroxy-atorvastatin-lactone / ortho-hydroxy-atorvastatin lactone [periplasm]. 2-hydroxy-atorvastatin-lactone / ortho-hydroxy-atorvastatin lactone diffusion extracellular to periplasm, no gene assigned.
- 2-hydroxy S-ibuprofen-glucuronide [extracellular space] <-> 2-hydroxy S-ibuprofen-glucuronide [periplasm]. 2-hydroxy S-ibuprofen-glucuronide diffusion extracellular to periplasm, no gene assigned.
- 2-hydroxy S-ibuprofen-glucuronide [periplasm] + H+ [periplasm] -> 2-hydroxy S-ibuprofen-glucuronide [cytosol] + H+ [cytosol]. Glucuronate transport in via proton symport (in),2-hydroxy S-ibuprofen-glucuronide, periplasmatic, no gene assigned.
- 2-hydroxy-S-ibuprofen [cytosol] -> 2-hydroxy-S-ibuprofen [periplasm]. beta-glucuronidase reaction product export,2-hydroxy-S-ibuprofen, periplasmatic, no gene assigned.
- 2-hydroxy-S-ibuprofen [extracellular space] <-> 2-hydroxy-S-ibuprofen [periplasm]. 2-hydroxy-S-ibuprofen diffusion extracellular to periplasm, no gene assigned.
- 2-Oxobutanoate [extracellular space] <-> 2-Oxobutanoate [periplasm]. 2-Oxobutanoate diffusion extracellular to periplasm, no gene assigned.
- 2-Oxobutanoate [periplasm] + H+ [periplasm] <-> 2-Oxobutanoate [cytosol] + H+ [cytosol]. 2-Oxobutanoate transport via proton symport, reversible, periplasmatic, no gene assigned.
- 2-Hydroxy Carbamazepine Glucuronide [extracellular space] <-> 2-Hydroxy Carbamazepine Glucuronide [periplasm]. 2-Hydroxy Carbamazepine Glucuronide diffusion extracellular to periplasm, no gene assigned.
- 2-Hydroxy Carbamazepine Glucuronide [periplasm] + H+ [periplasm] -> 2-Hydroxy Carbamazepine Glucuronide [cytosol] + H+ [cytosol]. Glucuronate transport in via proton symport 2-Hydroxy Carbamazepine Glucuronide, periplasmatic, no gene assigned.
- 2-Hydroxycarbamazepine [cytosol] -> 2-Hydroxycarbamazepine [periplasm]. beta-glucuronidase reaction product export 2-Hydroxycarbamazepine, periplasmatic, no gene assigned.
- 2-Hydroxycarbamazepine [extracellular space] <-> 2-Hydroxycarbamazepine [periplasm]. 2-Hydroxycarbamazepine diffusion extracellular to periplasm, no gene assigned.
- 2-Hydroxymetronidazole Glucuronide [extracellular space] <-> 2-Hydroxymetronidazole Glucuronide [periplasm]. 2-Hydroxymetronidazole Glucuronide diffusion extracellular to periplasm, no gene assigned.
- 2-Hydroxymetronidazole Glucuronide [periplasm] + H+ [periplasm] -> 2-Hydroxymetronidazole Glucuronide [cytosol] + H+ [cytosol]. Glucuronate transport in via proton symport 2-Hydroxymetronidazole Glucuronide, periplasmatic, no gene assigned.
- 2-Hydroxymetronidazole [cytosol] -> 2-Hydroxymetronidazole [periplasm]. beta-glucuronidase reaction product export 2-Hydroxymetronidazole, periplasmatic, no gene assigned.
- 2-Hydroxymetronidazole [extracellular space] <-> 2-Hydroxymetronidazole [periplasm]. 2-Hydroxymetronidazole diffusion extracellular to periplasm, no gene assigned.
- L-dopa [extracellular space] <-> L-dopa [periplasm]. L-dopa diffusion extracellular to periplasm, no gene assigned.
- L-dopa [periplasm] + Dopamine [cytosol] <-> L-dopa [cytosol] + Dopamine [periplasm]. L-Dopa/Dopamine antiport, periplasmatic, no gene assigned.
- Dopamine [extracellular space] <-> Dopamine [periplasm]. Dopamine diffusion extracellular to periplasm, no gene assigned.
- 3-hydroxy S-ibuprofen-glucuronide [extracellular space] <-> 3-hydroxy S-ibuprofen-glucuronide [periplasm]. 3-hydroxy S-ibuprofen-glucuronide diffusion extracellular to periplasm, no gene assigned.
- 3-hydroxy S-ibuprofen-glucuronide [periplasm] + H+ [periplasm] -> 3-hydroxy S-ibuprofen-glucuronide [cytosol] + H+ [cytosol]. Glucuronate transport in via proton symport (in),3-hydroxy S-ibuprofen-glucuronide, periplasmatic, no gene assigned.
- 3-hydroxy S-ibuprofen [cytosol] -> 3-hydroxy S-ibuprofen [periplasm]. beta-glucuronidase reaction product export,3-hydroxy S-ibuprofen, periplasmatic, no gene assigned.
- 3-hydroxy S-ibuprofen [extracellular space] <-> 3-hydroxy S-ibuprofen [periplasm]. 3-hydroxy S-ibuprofen diffusion extracellular to periplasm, no gene assigned.
- 3-methoxy-acetaminophen [cytosol] -> 3-methoxy-acetaminophen [periplasm]. beta-glucuronidase reaction product export 3-methoxy-acetaminophen, periplasmatic, no gene assigned.
- 3-methoxy-acetaminophen [extracellular space] <-> 3-methoxy-acetaminophen [periplasm]. 3-methoxy-acetaminophen diffusion extracellular to periplasm, no gene assigned.
- 3-Hydroxy Carbamazepine Glucuronide [extracellular space] <-> 3-Hydroxy Carbamazepine Glucuronide [periplasm]. 3-Hydroxy Carbamazepine Glucuronide diffusion extracellular to periplasm, no gene assigned.
- 3-Hydroxy Carbamazepine Glucuronide [periplasm] + H+ [periplasm] -> 3-Hydroxy Carbamazepine Glucuronide [cytosol] + H+ [cytosol]. Glucuronate transport in via proton symport 3-Hydroxy Carbamazepine Glucuronide, periplasmatic, no gene assigned.
- 3-Hydroxycarbamazepine [cytosol] -> 3-Hydroxycarbamazepine [periplasm]. beta-glucuronidase reaction product export 3-Hydroxycarbamazepine, periplasmatic, no gene assigned.
- 3-Hydroxycarbamazepine [extracellular space] <-> 3-Hydroxycarbamazepine [periplasm]. 3-Hydroxycarbamazepine diffusion extracellular to periplasm, no gene assigned.
- 3-Hydroxydesloratadine Glucuronide [extracellular space] <-> 3-Hydroxydesloratadine Glucuronide [periplasm]. 3-Hydroxydesloratadine Glucuronide diffusion extracellular to periplasm, no gene assigned.
- 3-Hydroxydesloratadine Glucuronide [periplasm] + H+ [periplasm] -> 3-Hydroxydesloratadine Glucuronide [cytosol] + H+ [cytosol]. Glucuronate transport in via proton symport 3-Hydroxydesloratadine Glucuronide, periplasmatic, no gene assigned.
- 3-Hydroxydesloratadine [cytosol] -> 3-Hydroxydesloratadine [periplasm]. beta-glucuronidase reaction product export 3-Hydroxydesloratadine, periplasmatic, no gene assigned.
- 3-Hydroxydesloratadine [extracellular space] <-> 3-Hydroxydesloratadine [periplasm]. 3-Hydroxydesloratadine diffusion extracellular to periplasm, no gene assigned.
- 3-Hydroxy N-Desethylamiodarone Glucuronide (3-Hydroxy_MDEA_Glc) (M15) [extracellular space] <-> 3-Hydroxy N-Desethylamiodarone Glucuronide (3-Hydroxy_MDEA_Glc) (M15) [periplasm]. 3-Hydroxy N-Desethylamiodarone Glucuronide (3-Hydroxy_MDEA_Glc) (M15) diffusion extracellular to periplasm, no gene assigned.
- 3-Hydroxy N-Desethylamiodarone Glucuronide (3-Hydroxy_MDEA_Glc) (M15) [periplasm] + H+ [periplasm] -> 3-Hydroxy N-Desethylamiodarone Glucuronide (3-Hydroxy_MDEA_Glc) (M15) [cytosol] + H+ [cytosol]. Glucuronate transport in via proton symport 3-Hydroxy N-Desethylamiodarone Glucuronide (3-Hydroxy_MDEA_Glc) (M15), periplasmatic, no gene assigned.
- 3-Hydroxy N-Desethylamiodarone (3-Hydroxy_MDEA) (M8) [cytosol] -> 3-Hydroxy N-Desethylamiodarone (3-Hydroxy_MDEA) (M8) [periplasm]. beta-glucuronidase reaction product export 3-Hydroxy N-Desethylamiodarone (3-Hydroxy_MDEA) (M8), periplasmatic, no gene assigned.
- 3-Hydroxy N-Desethylamiodarone (3-Hydroxy_MDEA) (M8) [extracellular space] <-> 3-Hydroxy N-Desethylamiodarone (3-Hydroxy_MDEA) (M8) [periplasm]. 3-Hydroxy N-Desethylamiodarone (3-Hydroxy_MDEA) (M8) diffusion extracellular to periplasm, no gene assigned.
- 3-Hydroxymorphinan O-Glucuronide [extracellular space] <-> 3-Hydroxymorphinan O-Glucuronide [periplasm]. 3-Hydroxymorphinan O-Glucuronide diffusion extracellular to periplasm, no gene assigned.
- 3-Hydroxymorphinan O-Glucuronide [periplasm] + H+ [periplasm] -> 3-Hydroxymorphinan O-Glucuronide [cytosol] + H+ [cytosol]. Glucuronate transport in via proton symport 3-Hydroxymorphinan O-Glucuronide, periplasmatic, no gene assigned.
- 3-Hydroxymorphinan [cytosol] -> 3-Hydroxymorphinan [periplasm]. beta-glucuronidase reaction product export 3-Hydroxymorphinan, periplasmatic, no gene assigned.
- 3-Hydroxymorphinan [extracellular space] <-> 3-Hydroxymorphinan [periplasm]. 3-Hydroxymorphinan diffusion extracellular to periplasm, no gene assigned.
- 4-Aminobutanoate [extracellular space] <-> 4-Aminobutanoate [periplasm]. 4-Aminobutanoate diffusion extracellular to periplasm, no gene assigned.
- 4-Aminobutanoate [periplasm] + H+ [periplasm] -> 4-Aminobutanoate [cytosol] + H+ [cytosol]. 4-aminobutyrate reversible transport in via proton symport, irreversible, periplasmatic, no gene assigned.
- 4-Aminobutanoate [cytosol] + L-glutamate [periplasm] <-> 4-Aminobutanoate [periplasm] + L-glutamate [cytosol]. 4-aminobutyrate/glutamate antiport, periplasmatic, no gene assigned.
- 4-Aminobenzoate [extracellular space] <-> 4-Aminobenzoate [periplasm]. 4-Aminobenzoate diffusion extracellular to periplasm, no gene assigned.
- 4-Aminobenzoate [periplasm] + H+ [periplasm] -> 4-Aminobenzoate [cytosol] + H+ [cytosol]. 4-aminobenzoic acid transport via proton symport, periplasmatic, no gene assigned.
- 4-Dehydroxytempol 1-O-Glucuronide [extracellular space] <-> 4-Dehydroxytempol 1-O-Glucuronide [periplasm]. 4-Dehydroxytempol 1-O-Glucuronide diffusion extracellular to periplasm, no gene assigned.
- 4-Dehydroxytempol 1-O-Glucuronide [periplasm] + H+ [periplasm] -> 4-Dehydroxytempol 1-O-Glucuronide [cytosol] + H+ [cytosol]. Glucuronate transport in via proton symport 4-Dehydroxytempol 1-O-Glucuronide, periplasmatic, no gene assigned.
- 4-Dehydroxytempol [cytosol] -> 4-Dehydroxytempol [periplasm]. beta-glucuronidase reaction product export 4-Dehydroxytempol, periplasmatic, no gene assigned.
- 4-Dehydroxytempol [extracellular space] <-> 4-Dehydroxytempol [periplasm]. 4-Dehydroxytempol diffusion extracellular to periplasm, no gene assigned.
- 4-OH-midazolam-glucuronide [extracellular space] <-> 4-OH-midazolam-glucuronide [periplasm]. 4-OH-midazolam-glucuronide diffusion extracellular to periplasm, no gene assigned.
- 4-OH-midazolam-glucuronide [periplasm] + H+ [periplasm] -> 4-OH-midazolam-glucuronide [cytosol] + H+ [cytosol]. Glucuronate transport in via proton symport 4-OH-midazolam-glucuronide, periplasmatic, no gene assigned.
- 4-OH-midazolam [cytosol] -> 4-OH-midazolam [periplasm]. beta-glucuronidase reaction product export 4-OH-midazolam, periplasmatic, no gene assigned.
- 4-OH-midazolam [extracellular space] <-> 4-OH-midazolam [periplasm]. 4-OH-midazolam diffusion extracellular to periplasm, no gene assigned.
- 4-Hydroxydiclofenac Glucuronide [extracellular space] <-> 4-Hydroxydiclofenac Glucuronide [periplasm]. 4-Hydroxydiclofenac Glucuronide diffusion extracellular to periplasm, no gene assigned.
- 4-Hydroxydiclofenac Glucuronide [periplasm] + H+ [periplasm] -> 4-Hydroxydiclofenac Glucuronide [cytosol] + H+ [cytosol]. Glucuronate transport in via proton symport 4-Hydroxydiclofenac Glucuronide, periplasmatic, no gene assigned.
- 4-Hydroxydiclofenac [cytosol] -> 4-Hydroxydiclofenac [periplasm]. beta-glucuronidase reaction product export 4-Hydroxydiclofenac, periplasmatic, no gene assigned.
- 4-Hydroxydiclofenac [extracellular space] <-> 4-Hydroxydiclofenac [periplasm]. 4-Hydroxydiclofenac diffusion extracellular to periplasm, no gene assigned.
- 4-Hydroxybenzyl Ketoprofen Glucuronide [extracellular space] <-> 4-Hydroxybenzyl Ketoprofen Glucuronide [periplasm]. 4-Hydroxybenzyl Ketoprofen Glucuronide diffusion extracellular to periplasm, no gene assigned.
- 4-Hydroxybenzyl Ketoprofen Glucuronide [periplasm] + H+ [periplasm] -> 4-Hydroxybenzyl Ketoprofen Glucuronide [cytosol] + H+ [cytosol]. Glucuronate transport in via proton symport 4-Hydroxybenzyl Ketoprofen Glucuronide, periplasmatic, no gene assigned.
- 4-Hydroxybenzyl Ketoprofen [cytosol] -> 4-Hydroxybenzyl Ketoprofen [periplasm]. beta-glucuronidase reaction product export 4-Hydroxybenzyl Ketoprofen, periplasmatic, no gene assigned.
- 4-Hydroxybenzyl Ketoprofen [extracellular space] <-> 4-Hydroxybenzyl Ketoprofen [periplasm]. 4-Hydroxybenzyl Ketoprofen diffusion extracellular to periplasm, no gene assigned.
- 4-Hydroxy Levamisole Glucuronide [extracellular space] <-> 4-Hydroxy Levamisole Glucuronide [periplasm]. 4-Hydroxy Levamisole Glucuronide diffusion extracellular to periplasm, no gene assigned.
- 4-Hydroxy Levamisole Glucuronide [periplasm] + H+ [periplasm] -> 4-Hydroxy Levamisole Glucuronide [cytosol] + H+ [cytosol]. Glucuronate transport in via proton symport 4-Hydroxy Levamisole Glucuronide, periplasmatic, no gene assigned.
- 4-Hydroxy Levamisole (M1) [cytosol] -> 4-Hydroxy Levamisole (M1) [periplasm]. beta-glucuronidase reaction product export 4-Hydroxy Levamisole (M1), periplasmatic, no gene assigned.
- 4-Hydroxy Levamisole (M1) [extracellular space] <-> 4-Hydroxy Levamisole (M1) [periplasm]. 4-Hydroxy Levamisole (M1) diffusion extracellular to periplasm, no gene assigned.
- 4-Hydroxymethamphetamine Glucuronide [extracellular space] <-> 4-Hydroxymethamphetamine Glucuronide [periplasm]. 4-Hydroxymethamphetamine Glucuronide diffusion extracellular to periplasm, no gene assigned.
- 4-Hydroxymethamphetamine Glucuronide [periplasm] + H+ [periplasm] -> 4-Hydroxymethamphetamine Glucuronide [cytosol] + H+ [cytosol]. Glucuronate transport in via proton symport 4-Hydroxymethamphetamine Glucuronide, periplasmatic, no gene assigned.
- 4-Hydroxymethamphetamine [cytosol] -> 4-Hydroxymethamphetamine [periplasm]. beta-glucuronidase reaction product export 4-Hydroxymethamphetamine, periplasmatic, no gene assigned.
- 4-Hydroxymethamphetamine [extracellular space] <-> 4-Hydroxymethamphetamine [periplasm]. 4-Hydroxymethamphetamine diffusion extracellular to periplasm, no gene assigned.
- 4-Hydroxypropranolol Glucuronide [extracellular space] <-> 4-Hydroxypropranolol Glucuronide [periplasm]. 4-Hydroxypropranolol Glucuronide diffusion extracellular to periplasm, no gene assigned.
- 4-Hydroxypropranolol Glucuronide [periplasm] + H+ [periplasm] -> 4-Hydroxypropranolol Glucuronide [cytosol] + H+ [cytosol]. Glucuronate transport in via proton symport 4-Hydroxypropranolol Glucuronide, periplasmatic, no gene assigned.
- 4-Hydroxypropanolol [cytosol] -> 4-Hydroxypropanolol [periplasm]. beta-glucuronidase reaction product export 4-Hydroxypropanolol, periplasmatic, no gene assigned.
- 4-Hydroxypropanolol [extracellular space] <-> 4-Hydroxypropanolol [periplasm]. 4-Hydroxypropanolol diffusion extracellular to periplasm, no gene assigned.
- 4-Hydroxy Triazolam Glucuronide [extracellular space] <-> 4-Hydroxy Triazolam Glucuronide [periplasm]. 4-Hydroxy Triazolam Glucuronide diffusion extracellular to periplasm, no gene assigned.
- 4-Hydroxy Triazolam Glucuronide [periplasm] + H+ [periplasm] -> 4-Hydroxy Triazolam Glucuronide [cytosol] + H+ [cytosol]. Glucuronate transport in via proton symport 4-Hydroxy Triazolam Glucuronide, periplasmatic, no gene assigned.
- 4-Hydroxytriazolam [cytosol] -> 4-Hydroxytriazolam [periplasm]. beta-glucuronidase reaction product export 4-Hydroxytriazolam, periplasmatic, no gene assigned.
- 4-Hydroxytriazolam [extracellular space] <-> 4-Hydroxytriazolam [periplasm]. 4-Hydroxytriazolam diffusion extracellular to periplasm, no gene assigned.
- 4-Hydroxyvoriconazole Glucuronide [extracellular space] <-> 4-Hydroxyvoriconazole Glucuronide [periplasm]. 4-Hydroxyvoriconazole Glucuronide diffusion extracellular to periplasm, no gene assigned.
- 4-Hydroxyvoriconazole Glucuronide [periplasm] + H+ [periplasm] -> 4-Hydroxyvoriconazole Glucuronide [cytosol] + H+ [cytosol]. Glucuronate transport in via proton symport 4-Hydroxyvoriconazole Glucuronide, periplasmatic, no gene assigned.
- 4-Hydroxyvoriconazole [cytosol] -> 4-Hydroxyvoriconazole [periplasm]. beta-glucuronidase reaction product export 4-Hydroxyvoriconazole, periplasmatic, no gene assigned.
- 4-Hydroxyvoriconazole [extracellular space] <-> 4-Hydroxyvoriconazole [periplasm]. 4-Hydroxyvoriconazole diffusion extracellular to periplasm, no gene assigned.
- 5-Aminosalicylic Acid (Mesalamine) [extracellular space] <-> 5-Aminosalicylic Acid (Mesalamine) [periplasm]. 5-aminosalicylic acid (Mesalamine) diffusion extracellular to periplasm, no gene assigned.
- 5-Aminosalicylic Acid (Mesalamine) [periplasm] <-> 5-Aminosalicylic Acid (Mesalamine) [cytosol]. 5-aminosalicylic acid permease, periplasmatic, no gene assigned.
- 5-Fluorouracil [extracellular space] <-> 5-Fluorouracil [periplasm]. 5-Fluorouracil diffusion extracellular to periplasm, no gene assigned.
- 5-Fluorouracil [periplasm] <-> 5-Fluorouracil [cytosol]. 5-Fluorouracil transport via Faciliated Diffusion, periplasmatic, no gene assigned.
- 5-Methyltetrahydrofolate [extracellular space] <-> 5-Methyltetrahydrofolate [periplasm]. 5-Methyltetrahydrofolate diffusion extracellular to periplasm, no gene assigned.
- 5-hydroxy-fluvastatin-glucuronide [extracellular space] <-> 5-hydroxy-fluvastatin-glucuronide [periplasm]. 5-hydroxy-fluvastatin-glucuronide diffusion extracellular to periplasm, no gene assigned.
- 5-hydroxy-fluvastatin-glucuronide [periplasm] + H+ [periplasm] -> 5-hydroxy-fluvastatin-glucuronide [cytosol] + H+ [cytosol]. Glucuronate transport in via proton symport 5-hydroxy-fluvastatin-glucuronide, periplasmatic, no gene assigned.
- 5-hydroxy-fluvastatin [cytosol] -> 5-hydroxy-fluvastatin [periplasm]. beta-glucuronidase reaction product export 5-hydroxy-fluvastatin, periplasmatic, no gene assigned.
- 5-hydroxy-fluvastatin [extracellular space] <-> 5-hydroxy-fluvastatin [periplasm]. 5-hydroxy-fluvastatin diffusion extracellular to periplasm, no gene assigned.
- 5-Hydroxy-Sulfapyridine-O-Glucuronide [extracellular space] <-> 5-Hydroxy-Sulfapyridine-O-Glucuronide [periplasm]. 5-Hydroxy-Sulfapyridine-O-Glucuronide diffusion extracellular to periplasm, no gene assigned.
- 5-Hydroxy-Sulfapyridine-O-Glucuronide [periplasm] + H+ [periplasm] -> 5-Hydroxy-Sulfapyridine-O-Glucuronide [cytosol] + H+ [cytosol]. Glucuronate transport in via proton symport 5-Hydroxy-Sulfapyridine-O-Glucuronide, periplasmatic, no gene assigned.
- 5-Hydroxy-Sulfapyridine [cytosol] -> 5-Hydroxy-Sulfapyridine [periplasm]. beta-glucuronidase reaction product export 5-Hydroxy-Sulfapyridine, periplasmatic, no gene assigned.
- 5-Hydroxy-Sulfapyridine [extracellular space] <-> 5-Hydroxy-Sulfapyridine [periplasm]. 5-Hydroxy-Sulfapyridine diffusion extracellular to periplasm, no gene assigned.
- 6-beta-OH-gliclazide-glucuronide [extracellular space] <-> 6-beta-OH-gliclazide-glucuronide [periplasm]. 6-beta-OH-gliclazide-glucuronide diffusion extracellular to periplasm, no gene assigned.
- 6-beta-OH-gliclazide-glucuronide [periplasm] + H+ [periplasm] -> 6-beta-OH-gliclazide-glucuronide [cytosol] + H+ [cytosol]. Glucuronate transport in via proton symport 6-beta-OH-gliclazide-glucuronide, periplasmatic, no gene assigned.
- 6-beta-OH-gliclazide [cytosol] -> 6-beta-OH-gliclazide [periplasm]. beta-glucuronidase reaction product export 6-beta-OH-gliclazide, periplasmatic, no gene assigned.
- 6-beta-OH-gliclazide [extracellular space] <-> 6-beta-OH-gliclazide [periplasm]. 6-beta-OH-gliclazide diffusion extracellular to periplasm, no gene assigned.
- 6-hydroxy-fluvastatin-glucuronide [extracellular space] <-> 6-hydroxy-fluvastatin-glucuronide [periplasm]. 6-hydroxy-fluvastatin-glucuronide diffusion extracellular to periplasm, no gene assigned.
- 6-hydroxy-fluvastatin-glucuronide [periplasm] + H+ [periplasm] -> 6-hydroxy-fluvastatin-glucuronide [cytosol] + H+ [cytosol]. Glucuronate transport in via proton symport 6-hydroxy-fluvastatin-glucuronide, periplasmatic, no gene assigned.
- 6-hydroxy-fluvastatin [cytosol] -> 6-hydroxy-fluvastatin [periplasm]. beta-glucuronidase reaction product export 6-hydroxy-fluvastatin, periplasmatic, no gene assigned.
- 6-hydroxy-fluvastatin [extracellular space] <-> 6-hydroxy-fluvastatin [periplasm]. 6-hydroxy-fluvastatin diffusion extracellular to periplasm, no gene assigned.
- 7-Aminoclonazepam [extracellular space] <-> 7-Aminoclonazepam [periplasm]. 7-Aminoclonazepam diffusion extracellular to periplasm, no gene assigned.
- 7-beta-OH-gliclazide-glucuronide [extracellular space] <-> 7-beta-OH-gliclazide-glucuronide [periplasm]. 7-beta-OH-gliclazide-glucuronide diffusion extracellular to periplasm, no gene assigned.
- 7-beta-OH-gliclazide-glucuronide [periplasm] + H+ [periplasm] -> 7-beta-OH-gliclazide-glucuronide [cytosol] + H+ [cytosol]. Glucuronate transport in via proton symport (in),7-beta-OH-gliclazide-glucuronide, periplasmatic, no gene assigned.
- 7-beta-OH-gliclazide [cytosol] -> 7-beta-OH-gliclazide [periplasm]. beta-glucuronidase reaction product export,7-beta-OH-gliclazide, periplasmatic, no gene assigned.
- 7-beta-OH-gliclazide [extracellular space] <-> 7-beta-OH-gliclazide [periplasm]. 7-beta-OH-gliclazide diffusion extracellular to periplasm, no gene assigned.
- 7-Dehydrochenodeoxycholate [extracellular space] <-> 7-Dehydrochenodeoxycholate [periplasm]. 7-Dehydrochenodeoxycholate diffusion extracellular to periplasm, no gene assigned.
- 3alpha,12alpha-Dihydroxy-7-oxo-5beta-cholanate [extracellular space] <-> 3alpha,12alpha-Dihydroxy-7-oxo-5beta-cholanate [periplasm]. 3alpha,12alpha-Dihydroxy-7-oxo-5beta-cholanate diffusion extracellular to periplasm, no gene assigned.
- 3alpha,12alpha-Dihydroxy-7-oxo-5beta-cholanate [periplasm] + H+ [periplasm] <-> 3alpha,12alpha-Dihydroxy-7-oxo-5beta-cholanate [cytosol] + H+ [cytosol]. Bile acid transport, 7-Dehydrocholate, periplasmatic, no gene assigned.
- 7-hydroxy-Efavirenz Glucuronide [extracellular space] <-> 7-hydroxy-Efavirenz Glucuronide [periplasm]. 7-hydroxy-Efavirenz Glucuronide diffusion extracellular to periplasm, no gene assigned.
- 7-hydroxy-Efavirenz Glucuronide [periplasm] + H+ [periplasm] -> 7-hydroxy-Efavirenz Glucuronide [cytosol] + H+ [cytosol]. Glucuronate transport in via proton symport 7-hydroxy-Efavirenz Glucuronide, periplasmatic, no gene assigned.
- 7-hydroxy-Efavirenz [cytosol] -> 7-hydroxy-Efavirenz [periplasm]. beta-glucuronidase reaction product export 7-hydroxy-Efavirenz, periplasmatic, no gene assigned.
- 7-hydroxy-Efavirenz [extracellular space] <-> 7-hydroxy-Efavirenz [periplasm]. 7-hydroxy-Efavirenz diffusion extracellular to periplasm, no gene assigned.
- 8,14-Dihydroxyefavirenz Glucuronide [extracellular space] <-> 8,14-Dihydroxyefavirenz Glucuronide [periplasm]. 8,14-Dihydroxyefavirenz Glucuronide diffusion extracellular to periplasm, no gene assigned.
- 8,14-Dihydroxyefavirenz Glucuronide [periplasm] + H+ [periplasm] -> 8,14-Dihydroxyefavirenz Glucuronide [cytosol] + H+ [cytosol]. Glucuronate transport in via proton symport 8 14-Dihydroxyefavirenz Glucuronide, periplasmatic, no gene assigned.
- 8,14-Dihydroxyefavirenz [cytosol] -> 8,14-Dihydroxyefavirenz [periplasm]. beta-glucuronidase reaction product export 8 14-Dihydroxyefavirenz, periplasmatic, no gene assigned.
- 8,14-Dihydroxyefavirenz [extracellular space] <-> 8,14-Dihydroxyefavirenz [periplasm]. 8,14-Dihydroxyefavirenz diffusion extracellular to periplasm, no gene assigned.
- 8-hydroxy-Efavirenz Glucuronide [extracellular space] <-> 8-hydroxy-Efavirenz Glucuronide [periplasm]. 8-hydroxy-Efavirenz Glucuronide diffusion extracellular to periplasm, no gene assigned.
- 8-hydroxy-Efavirenz Glucuronide [periplasm] + H+ [periplasm] -> 8-hydroxy-Efavirenz Glucuronide [cytosol] + H+ [cytosol]. Glucuronate transport in via proton symport 8-hydroxy-Efavirenz Glucuronide, periplasmatic, no gene assigned.
- 8-hydroxy-Efavirenz [cytosol] -> 8-hydroxy-Efavirenz [periplasm]. beta-glucuronidase reaction product export 8-hydroxy-Efavirenz, periplasmatic, no gene assigned.
- 8-hydroxy-Efavirenz [extracellular space] <-> 8-hydroxy-Efavirenz [periplasm]. 8-hydroxy-Efavirenz diffusion extracellular to periplasm, no gene assigned.
- N-Acetyl-5-Aminosalicylic Acid [cytosol] <-> N-Acetyl-5-Aminosalicylic Acid [periplasm]. N-Acetyl-5-Aminosalicylic Acid permease, periplasmatic, no gene assigned.
- N-Acetyl-5-Aminosalicylic Acid [extracellular space] <-> N-Acetyl-5-Aminosalicylic Acid [periplasm]. N-Acetyl-5-Aminosalicylic Acid diffusion extracellular to periplasm, no gene assigned.
- Acetaldehyde [extracellular space] <-> Acetaldehyde [periplasm]. acetaldehyde diffusion extracellular to periplasm, no gene assigned.
- Acetaldehyde [periplasm] <-> Acetaldehyde [cytosol]. Acetaldehyde Reversible Transport, periplasmatic, no gene assigned.
- N-acetyl-D-glucosamine [extracellular space] <-> N-acetyl-D-glucosamine [periplasm]. N-acetyl-D-glucosamine diffusion extracellular to periplasm, no gene assigned.
- N-acetyl-D-glucosamine [periplasm] + Phosphoenolpyruvate [cytosol] -> N-acetyl-D-glucosamine 6-phosphate(2-) [cytosol] + Pyruvate [cytosol]. N-Acetyl-D-glucosamine transport via PEP:Pyr PTS, periplasmatic, no gene assigned.
- N-Acetylisoniazid [cytosol] <-> N-Acetylisoniazid [periplasm]. N-Acetylisoniazid permease, periplasmatic, no gene assigned.
- N-Acetylisoniazid [extracellular space] <-> N-Acetylisoniazid [periplasm]. N-Acetylisoniazid diffusion extracellular to periplasm, no gene assigned.
- Acetaminophen glucuronide [extracellular space] <-> Acetaminophen glucuronide [periplasm]. Acetaminophen glucuronide diffusion extracellular to periplasm, no gene assigned.
- Acetaminophen glucuronide [periplasm] + H+ [periplasm] -> Acetaminophen glucuronide [cytosol] + H+ [cytosol]. Glucuronate transport in via proton symport Acetaminophen glucuronide, periplasmatic, no gene assigned.
- Acetaminophen Glucuronide [extracellular space] <-> Acetaminophen Glucuronide [periplasm]. Acetaminophen Glucuronide diffusion extracellular to periplasm, no gene assigned.
- Acetaminophen Glucuronide [periplasm] + H+ [periplasm] -> Acetaminophen Glucuronide [cytosol] + H+ [cytosol]. Glucuronate transport in via proton symport Acetaminophen Glucuronide, periplasmatic, no gene assigned.
- acetaminophen/ paracetamol [cytosol] -> acetaminophen/ paracetamol [periplasm]. beta-glucuronidase reaction product export Acetaminophen, periplasmatic, no gene assigned.
- acetaminophen/ paracetamol [extracellular space] <-> acetaminophen/ paracetamol [periplasm]. acetaminophen/ paracetamol diffusion extracellular to periplasm, no gene assigned.
- Acetyl 4-Aminobenzoylglycine Glucuronide [extracellular space] <-> Acetyl 4-Aminobenzoylglycine Glucuronide [periplasm]. Acetyl 4-Aminobenzoylglycine Glucuronide diffusion extracellular to periplasm, no gene assigned.
- Acetyl 4-Aminobenzoylglycine Glucuronide [periplasm] + H+ [periplasm] -> Acetyl 4-Aminobenzoylglycine Glucuronide [cytosol] + H+ [cytosol]. Glucuronate transport in via proton symport Acetyl 4-Aminobenzoylglycine Glucuronide, periplasmatic, no gene assigned.
- Acetyl 4-Aminobenzoylglycine [cytosol] -> Acetyl 4-Aminobenzoylglycine [periplasm]. beta-glucuronidase reaction product export Acetyl 4-Aminobenzoylglycine, periplasmatic, no gene assigned.
- Acetyl 4-Aminobenzoylglycine [extracellular space] <-> Acetyl 4-Aminobenzoylglycine [periplasm]. Acetyl 4-Aminobenzoylglycine diffusion extracellular to periplasm, no gene assigned.
- Acetate [extracellular space] <-> Acetate [periplasm]. acetate diffusion extracellular to periplasm, no gene assigned.
- Acetate [periplasm] <-> Acetate [cytosol]. acetate transporter, periplasmatic, no gene assigned.
- Adenosine [extracellular space] <-> Adenosine [periplasm]. Adenosine diffusion extracellular to periplasm, no gene assigned.
- Adenosine [periplasm] + H+ [periplasm] <-> Adenosine [cytosol] + H+ [cytosol]. Adenosine Transport Cnt3, periplasmatic, no gene assigned.
- Adenosylcobalamin [extracellular space] <-> Adenosylcobalamin [periplasm]. Adenosylcobalamin diffusion extracellular to periplasm, no gene assigned.
- Adenosylcobalamin [periplasm] + ATP [cytosol] + H2O [cytosol] -> Adenosylcobalamin [cytosol] + ADP [cytosol] + H+ [cytosol] + phosphate [cytosol]. Adenosylcobalamin transport via ABC system, periplasmatic, no gene assigned.
- Adenosylcobalamin [cytosol] -> Adenosylcobalamin [periplasm]. Release of B12 by SIMPle Diffusion, periplasmatic, no gene assigned.
- 2-Oxoglutarate [extracellular space] <-> 2-Oxoglutarate [periplasm]. 2-Oxoglutarate diffusion extracellular to periplasm, no gene assigned.
- 2-Oxoglutarate [periplasm] + H+ [periplasm] <-> 2-Oxoglutarate [cytosol] + H+ [cytosol]. 2-oxoglutarate reversible transport via symport, periplasmatic, no gene assigned.
- L-alanyl-L-aspartate [extracellular space] <-> L-alanyl-L-aspartate [periplasm]. L-alanyl-L-aspartate diffusion extracellular to periplasm, no gene assigned.
- L-alanyl-L-aspartate [periplasm] + ATP [cytosol] + H2O [cytosol] -> ADP [cytosol] + L-alanyl-L-aspartate [cytosol] + H+ [cytosol] + phosphate [cytosol]. L-alanyl-L-aspartate transport via ABC system, periplasmatic, no gene assigned.

Subsystem: Transport, periplasmatic